Gvaginalis_draftGEM_v4 (V-Varga/Vaginomics__GEMs_MCMM): D-Amino acid metabolism
Organism: an organism or community that the file does not name
4 reactions and 8 genes.

- L_Glutamate <-> D_Glutamate in the system. glutamate_racemase (EC 5.1.1.3), encoded by Gvaginalis_WP_004115668.1 or HMPREF9231_1065. Included by getKEGGModelForOrganism (without HMMs)
- ATP + D_Glutamate + UDP N acetylmuramoyl L alanine <-> ADP + Orthophosphate + UDP N acetylmuramoyl L alanyl D glutamate in the system. UDP N acetylmuramoyl L alanine D glutamate ligase ADP forming (EC 6.3.2.9), encoded by Gvaginalis_WP_009994543.1 or HMPREF9231_1085. Included by getKEGGModelForOrganism (without HMMs)
- L_Alanine <-> D_Alanine in the system. alanine_racemase (EC 5.1.1.1), encoded by Gvaginalis_WP_013399623.1 or HMPREF9231_0659. Included by getKEGGModelForOrganism (without HMMs)
- ATP + 2 D_Alanine <-> ADP + Orthophosphate + D Alanyl D alanine in the system. D alanine D alanine ligase ADP forming (EC 6.3.2.4), encoded by Gvaginalis_WP_009993975.1 or HMPREF9231_1243. Included by getKEGGModelForOrganism (without HMMs)

Genes: Gvaginalis_WP_004115668.1, HMPREF9231_1065, Gvaginalis_WP_013399623.1, HMPREF9231_0659, Gvaginalis_WP_009993975.1, HMPREF9231_1243, Gvaginalis_WP_009994543.1, HMPREF9231_1085